# Cardiolipin Biosynthesis CL(10:0/18:0/18:1(11Z)/24:1(9Z)) (SMP0004842, PW005640)

Organism: Saccharomyces cerevisiae
Category: Metabolite Pathway / Metabolic

## Description
The biosynthesis of cardiolipin (CL) begins in the endoplasmic reticulum. Glycerone phosphate interacts with an NADPH resulting in the release of NADP and glycerol 3-phosphate. Glycerol 3-phosphate reacts with glycerol-3-phosphate O-acyltransferase resulting in the release of 1-acyl-sn-glycerol 3-phosphate (lysophosphatidic acid or LysoPA). The resulting compound reacts with an acyl-CoA via lysophosphatidate acyltransferase, resulting in the release of a phosphatidic acid (PA or 1,2-diacyl-sn-glycerol 3-phosphate). Phosphatidic acid is transported to the mitochondrial outer membrane. Once in, it gets transported into the mitochondrial inner membrane. The phosphatidic acid reacts with cytidine triphosphate through a phosphatidate cytidyltransferase resulting in the release of a CDP-diacylglycerol (CDP-DG). The resulting compound reacts with a glycerol 3-phosphate through a CDP-diacylglycerol-glycerol-3-phosphate 3-phosphatidyltransferase resulting in the release of cytidine monophosphate and phosphatidylglycerophosphate (PGP). PGP reacts with phosphatidylglycerophosphatase GEP4 resulting in the release of phosphatidylglycerol (PG). PG reacts with a CDP-DG through a cardiolipin synthase resulting in the release of CL and cytidine monophosphate. Cardiolipin remodelling begins with the removal of an acyl chain to form 1-monolysocardiolipin (1-MLCL) via the lipase Cld1p. This is followed by the enzyme Taz1p transferring an acyl chain from a phospholipid (e.g. phosphatidylcholine) to reform cardiolipin.

## Steps
1. Hydrogen Ion + Glycerone phosphate + NADPH => NADP + Glycerol 3-phosphate
2. (2E)-Hexadecenoyl-CoA + Glycerol 3-phosphate => Coenzyme A + 1-palmitoylglycerol 3-phosphate; enzyme: Glycerol-3-phosphate O-acyltransferase (GPT2, SCT1)
3. Palmityl-CoA + 1-palmitoylglycerol 3-phosphate => Coenzyme A + PA(10:0/18:0); enzyme: oleoyl-CoA: lysophosphatidate acyltransferase (LOA1, ALE1, TGL4, SLC1, TGL5)
4. Transport: PA(10:0/18:0) [Mitochondrial Outer Membrane] => PA(10:0/18:0) [Inner Membrane]; transporter: Ups1/Mdm35p heterodimer (UPS1, MDM35)
5. Transport: PA(10:0/18:0) [Endoplasmic Reticulum] => PA(10:0/18:0) [Mitochondrial Outer Membrane]; transporter: ERMES COMPLEX (MMM1, MDM12, MDM10, MDM34)
6. Cytidine triphosphate + Hydrogen Ion + PA(10:0/18:0) => CDP-DG(10:0/18:0) + Pyrophosphate; enzyme: Phosphatidate cytidylyltransferase (CDS1, TAM41); EC 2.7.7.41
7. CDP-DG(10:0/18:0) + Glycerol 3-phosphate => Cytidine monophosphate + PGP(16:0/16:0) + Hydrogen Ion; enzyme: CDP-diacylglycerol--glycerol-3-phosphate 3-phosphatidyltransferase (PGS1); EC 2.7.8.5
8. Water + PGP(16:0/16:0) => PG(16:0/16:0) + Phosphate; enzyme: Phosphatidylglycerophosphatase GEP4, mitochondrial (GEP4); EC 3.1.3.27
9. PG(16:0/16:0) + CDP-DG(18:1(11Z)/24:1(9Z)) => Cytidine monophosphate + CL(10:0/18:0/18:1(11Z)/24:1(9Z)) + Hydrogen Ion; enzyme: Cardiolipin synthase (CMP-forming) (CRD1); EC 2.7.8.41
10. CL(10:0/18:0/18:1(11Z)/24:1(9Z)) => CL(10:0/18:0/18:1(11Z)/24:1(9Z)) (the change is not specified)
11. CL(10:0/18:0/18:1(11Z)/24:1(9Z)) => 1-MLCL(0:0/16:0/16:0/16:0); enzyme: lipase Cldp1 (CENPK1137D_3078)
12. 1-MLCL(0:0/16:0/16:0/16:0) => 2-MLCL(16:0/16:0/16:0/0:0)
13. 2-MLCL(16:0/16:0/16:0/0:0) => 2-MLCL(16:0/16:0/16:0/0:0) (the change is not specified)
14. 2-MLCL(16:0/16:0/16:0/0:0) => CL(10:0/18:0/18:1(11Z)/24:1(9Z)); enzyme: transacylase Taz1p (CENPK1137D_1833)

## Proteins
Glycerol-3-phosphate O-acyltransferase 2 (GPT2, P36148); Glycerol-3-phosphate O-acyltransferase 1 (SCT1, P32784); acyl-CoA:lyso-phospholipid acyltransferase (ALE1, Q08548); Probable 1-acyl-sn-glycerol-3-phosphate acyltransferase (SLC1, P33333); Lipase 4 (TGL4, P36165); Lysophosphatidic acid:oleoyl-CoA acyltransferase 1 (LOA1, Q06508); Lipase 5 (TGL5, Q12043); CDP-diacylglycerol--glycerol-3-phosphate 3-phosphatidyltransferase (PGS1, P25578); Phosphatidate cytidylyltransferase, mitochondrial (TAM41, P53230); Phosphatidylglycerophosphatase GEP4, mitochondrial (GEP4, P38812); Protein UPS1, mitochondrial (UPS1, Q05776); Mitochondrial distribution and morphology protein 34 (MDM34, P53083); Phosphatidate cytidylyltransferase (CDS1, P38221); Mitochondrial distribution and morphology protein 35 (MDM35, O60200); Maintenance of mitochondrial morphology protein 1 (MMM1, P41800); Mitochondrial distribution and morphology protein 10 (MDM10, P18409); Mitochondrial distribution and morphology protein 12 (MDM12, Q92328); Cardiolipin synthase (CMP-forming) (CRD1, Q07560); lipase Cldp1 (CENPK1137D_3078, N1P9W4); transacylase Taz1p (CENPK1137D_1833, N1NWI7)

## Metabolites
(2E)-Hexadecenoyl-CoA; 1-MLCL(0:0/16:0/16:0/16:0); 1-palmitoylglycerol 3-phosphate; 2-MLCL(16:0/16:0/16:0/0:0); CDP-DG(10:0/18:0); CDP-DG(18:1(11Z)/24:1(9Z)); CL(10:0/18:0/18:1(11Z)/24:1(9Z)); Coenzyme A; Cytidine monophosphate; Cytidine triphosphate; Glycerol 3-phosphate; Glycerone phosphate; Hydrogen Ion; NADP; NADPH; PA(10:0/18:0); PG(16:0/16:0); PGP(16:0/16:0); Palmityl-CoA; Phosphate; Pyrophosphate; Water

## References
PMID 8196651, PMID 7961476, PMID 15210723, PMID 7476212, PMID 8789261, PMID 9169874, PMID 11544256, PMID 8196765, PMID 24374639, PMID 7608137, PMID 1332308, PMID 8972579, PMID 8203164